# Cardiolipin Biosynthesis CL(14:0/18:2(9Z,12Z)/18:4(6Z,9Z,12Z,15Z)/20:4(5Z,8Z,11Z,14Z)) (SMP0201180, PW202873)

Organism: Homo sapiens
Category: Metabolite Pathway / Metabolic

## Reactions among these elements
1. Dihydroxyacetone phosphate + NADH => Glycerol 3-phosphate + NAD; catalyst: Glycerol-3-phosphate dehydrogenase [NAD(+)], cytoplasmic (GPD1)
2. CDP-DG(14:0/18:2(9Z,12Z)) + Glycerol 3-phosphate => PGP(14:0/18:2(9Z,12Z)) + Cytidine monophosphate; catalyst: CDP-diacylglycerol--glycerol-3-phosphate 3-phosphatidyltransferase, mitochondrial
3. Tetradecanoyl-CoA  + Glycerol 3-phosphate => Coenzyme A + LysoPA(14:0/0:0); catalyst: Glycerol-3-phosphate acyltransferase (GPAM), glycerol-3-phosphate acyltransferase
4. LysoPA(14:0/0:0) + Linoleoyl-CoA => Coenzyme A + PA(14:0/18:2(9Z,12Z)); catalyst: 1-Acyl-sn-glycerol-3-phosphate acyltransferase epsilon

## Proteins
Glycerol-3-phosphate dehydrogenase [NAD(+)], cytoplasmic (GPD1, P21695); 1-Acyl-sn-glycerol-3-phosphate acyltransferase epsilon (AGPAT5, Q9NUQ2); Phosphatidate cytidylyltransferase 2 (CDS2, O95674); CDP-diacylglycerol--glycerol-3-phosphate 3-phosphatidyltransferase, mitochondrial (PGS1, Q32NB8); Phosphatidylglycerophosphatase and protein-tyrosine phosphatase 1 (PTPMT1, Q8WUK0); Cardiolipin synthase (CRLS1, Q9UJA2); Glycerol-3-phosphate acyltransferase

## Genes in the diagram
GPAM

## Metabolites
CDP-DG(14:0/18:2(9Z,12Z)); Coenzyme A; Cytidine monophosphate; Cytidine triphosphate; Dihydroxyacetone phosphate; Glycerol 3-phosphate; Hydrogen Ion; Linoleoyl-CoA; LysoPA(14:0/0:0); NAD; NADH; PA(14:0/18:2(9Z,12Z)); PG(16:0/16:0); PGP(14:0/18:2(9Z,12Z)); Phosphate; Pyrophosphate; Tetradecanoyl-CoA ; Water

## Summary
Cardiolipin (CL) is an important component of the inner mitochondrial membrane where it constitutes about 20% of the total lipid composition. It is essential for the optimal function of numerous enzymes that are involved in mitochondrial energy metabolism (Wikipedia). Cardiolipin biosynthesis occurs mainly in the mitochondria, but there also exists an alternative synthesis route for CDP-diacylglycerol that takes place in the endoplasmic reticulum. This second route may supplement this pathway. All membrane-localized enzymes are coloured dark green in the image. First, dihydroxyacetone phosphate (or glycerone phosphate) from glycolysis is used by the cytosolic enzyme glycerol-3-phosphate dehydrogenase [NAD(+)] to synthesize sn-glycerol 3-phosphate. Second, the mitochondrial outer membrane enzyme glycerol-3-phosphate acyltransferase esterifies an acyl-group to the sn-1 position of sn-glycerol 3-phosphate to form 1-acyl-sn-glycerol 3-phosphate (lysophosphatidic acid or LPA). Third, the enzyme 1-acyl-sn-glycerol-3-phosphate acyltransferase converts LPA into phosphatidic acid (PA or 1,2-diacyl-sn-glycerol 3-phosphate) by esterifying an acyl-group to the sn-2 position of the glycerol backbone. PA is then transferred to the inner mitochondrial membrane to continue cardiolipin synthesis. Fourth, magnesium-dependent phosphatidate cytidylyltransferase catalyzes the conversion of PA into CDP-diacylglycerol. Fifth, CDP-diacylglycerol--glycerol-3-phosphate 3-phosphatidyltransferase synthesizes phosphatidylglycerophosphate (PGP). Sixth, phosphatidylglycerophosphatase and protein-tyrosine phosphatase dephosphorylates PGP to form phosphatidylglycerol (PG). Last, cardiolipin synthase catalyzes the synthesis of cardiolipin by transferring a phosphatidyl group from a second CDP-diacylglycerol to PG. It requires a divalent metal cation cofactor.

## References
PMID 16678169, PMID 21173190, PMID 22409430, PMID 16460752, PMID 24549054, PMID 7772607, PMID 14702039, PMID 17974005